Alternate Carbon Metabolism in an organism or community that the file does not name
Subsystem of SRR9205982.asm1 (Gibbons-Lab/2021_microbiome_course_data), a genome-scale metabolic model of an organism or community that the file does not name. It holds 94 reactions and 75 genes.
The model file names no subsystems; reactions are grouped by the subsystem or pathway that their identifiers have in BiGG, VMH, KEGG or MetaCyc, so a group may be only a fragment of its pathway.

- (S)-Propane-1,2-diol [extracellular space] <-> (S)-Propane-1,2-diol [cytosol]. S-Propane-1,2-diol facilitated transport, no gene assigned.
- H+ + L-Lactaldehyde + Nicotinamide adenine dinucleotide - reduced <-> (S)-Propane-1,2-diol + Nicotinamide adenine dinucleotide in the cytosol. Lacaldehyde reductase (S-propane-1,2-diol forming) (EC 1.1.1.77), encoded by k141_51_36.
- (S)-Propane-1,2-diol -> H2O + Propanal in the cytosol. Propanediol dehydratase (EC 4.2.1.28), no gene assigned.
- H2O + Nicotinamide adenine dinucleotide phosphate + Propanal -> 2 H+ + Nicotinamide adenine dinucleotide phosphate - reduced + Propionate (n-C3:0) in the cytosol. Aldehyde dehydrogenase (propanal, NADP), encoded by k141_40_53.
- ATP + Coenzyme A + Propionate (n-C3:0) -> ADP + Phosphate + Propanoyl-CoA in the cytosol. Acetate-CoA ligase (ADP-forming) (EC 6.2.1.13), encoded by k141_5_161.
- Propanoyl-CoA + Succinate -> Propionate (n-C3:0) + Succinyl-CoA in the cytosol. Propanoyl-CoA: succinate CoA-transferase (EC 2.8.3.1), encoded by k141_60_154.
- ADP + Propanoyl phosphate <-> ATP + Propionate (n-C3:0) in the cytosol. Propionate kinase (EC 2.7.2.15), encoded by k141_26_61.
- Succinyl-CoA -> (S)-Methylmalonyl-CoA in the cytosol. Methylmalonyl-CoA mutase, encoded by k141_40_54.
- H+ + (S)-Methylmalonyl-CoA -> CO2 + Propanoyl-CoA in the cytosol. Methylmalonyl-CoA decarboxylase (EC 4.1.1.41, 4.1.1.9), encoded by k141_68_104.
- Phosphate + Propanoyl-CoA -> Coenzyme A + Propanoyl phosphate in the cytosol. Phosphate acetyltransferase (EC 2.3.1.222, 2.3.1.8), encoded by k141_45_45.
- (R)-Methylmalonyl-CoA <-> (S)-Methylmalonyl-CoA in the cytosol. Methylmalonyl-CoA epimerase (EC 5.1.99.1), encoded by k141_68_105.
- Succinyl-CoA -> (R)-Methylmalonyl-CoA in the cytosol. Methylmalonyl-CoA mutase (EC 5.4.99.2), encoded by k141_40_54 or (k141_40_54 and k141_40_55).
- 3-Methylbutanoic acid + Succinyl-CoA <-> Isovaleryl-CoA + Succinate in the cytosol. 3-oxoacid CoA-transferase (Succinyl-CoA: 3-methylbutanoate), encoded by k141_60_154 or k141_74_4.
- 3-Hydroxypropanal + H+ + Nicotinamide adenine dinucleotide phosphate - reduced <-> 1,3-Propanediol + Nicotinamide adenine dinucleotide phosphate in the cytosol. 1,3-propanediol dehydrogenase, encoded by k141_40_53.
- 1,4-alpha-D-glucan -> Maltohexaose in the cytosol. Alpha-amylase, encoded by k141_79_177.
- Maltose + Maltohexaose -> D-Glucose + Maltoheptaose in the cytosol. Amylomaltase (maltohexaose) (EC 2.4.1.25), encoded by k141_40_20.
- H2O + Maltoheptaose -> D-Glucose + Maltohexaose in the cytosol. Maltodextrin glucosidase (maltoheptaose) (EC 3.2.1.20), encoded by k141_40_10.
- H2O + Maltohexaose -> D-Glucose + Maltopentaose in the cytosol. Maltodextrin glucosidase (maltohexaose) (EC 3.2.1.20), encoded by k141_40_10.
- Maltose + Maltopentaose -> D-Glucose + Maltohexaose in the cytosol. Amylomaltase (maltopentaose) (EC 2.4.1.25), encoded by k141_40_20.
- H2O + Maltopentaose -> D-Glucose + Maltotetraose in the cytosol. Maltodextrin glucosidase (maltopentaose) (EC 3.2.1.20, 3.2.1.74), encoded by k141_40_10.
- Maltose + Maltotetraose -> D-Glucose + Maltopentaose in the cytosol. Amylomaltase (maltotetraose) (EC 2.4.1.25), encoded by k141_40_20.
- H2O + Maltotetraose -> D-Glucose + Maltotriose in the cytosol. Maltodextrin glucosidase (maltotetraose), encoded by k141_40_10.
- Maltose + Maltotriose -> D-Glucose + Maltotetraose in the cytosol. Amylomaltase (maltotriose) (EC 2.4.1.25), encoded by k141_40_20.
- H2O + Maltotriose -> D-Glucose + Maltose in the cytosol. Maltodextrin glucosidase (maltotriose) (EC 3.2.1.20), encoded by k141_40_10 or k141_51_110.
- Trehalose <-> Maltose in the cytosol. Maltose trehalose isomerase (EC 5.4.99.16), encoded by k141_40_12.
- N-acetylmuramate 6-phosphate + H2O -> N-Acetyl-D-glucosamine 6-phosphate + D-Lactate in the cytosol. N-acetylmuramate 6-phosphate hydrolase (EC 4.2.1.126), encoded by k141_40_59.
- N-Acetyl-D-mannosamine 6-phosphate <-> N-Acetyl-D-glucosamine 6-phosphate in the cytosol. N-acetylmannosamine 6-phosphate epimerase (EC 5.1.3.9), no gene assigned.
- Methanol + Nicotinamide adenine dinucleotide <-> Formaldehyde + H+ + Nicotinamide adenine dinucleotide - reduced in the cytosol. Alcohol dehydrogenase (methanol) (EC 1.1.1.244), encoded by k141_39_69 or k141_51_36.
- D-Glyceraldehyde + H+ + Nicotinamide adenine dinucleotide - reduced <-> Glycerol + Nicotinamide adenine dinucleotide in the cytosol. Alcohol dehydrogenase (glycerol) (EC 1.1.1.21, 1.1.1.72), encoded by k141_51_36 or k141_5_75.
- ATP + Glycerol -> ADP + Glycerol 3-phosphate + H+ in the cytosol. Glycerol kinase (EC 2.7.1.30), encoded by k141_101_76.
- Glycerol 3-phosphate + Nicotinamide adenine dinucleotide phosphate <-> Dihydroxyacetone phosphate + H+ + Nicotinamide adenine dinucleotide phosphate - reduced in the cytosol. Glycerol-3-phosphate dehydrogenase (NADP) (EC 1.1.1.94), encoded by k141_5_208.
- Dihydroxyacetone phosphate + H2O -> Dihydroxyacetone + Phosphate in the cytosol. Alkaline phosphatase (EC 3.1.3.1, 3.1.3.2), encoded by k141_39_44 or k141_3_4 or k141_68_20.
- Dihydroxyacetone + Phosphoenolpyruvate -> Dihydroxyacetone phosphate + Pyruvate in the cytosol. Dihydroxyacetone phosphotransferase (EC 2.7.1.121), encoded by k141_56_62 or (k141_56_61 and k141_56_62).
- L-Rhamnulose 1-phosphate <-> Dihydroxyacetone phosphate + L-Lactaldehyde in the cytosol. Rhamnulose-1-phosphate aldolase (EC 4.1.2.19), encoded by k141_51_34 or k141_51_38.
- D-Tagatose 1,6-biphosphate <-> Dihydroxyacetone phosphate + Glyceraldehyde 3-phosphate in the cytosol. Tagatose-bisphosphate aldolase (EC 4.1.2.40), encoded by k141_60_416.
- Butanol + Nicotinamide adenine dinucleotide <-> Butanal + H+ + Nicotinamide adenine dinucleotide - reduced in the cytosol. Alcohol dehydrogenase (butanol) (EC 1.1.1.-), encoded by k141_51_36.
- Butanal + H2O + Nicotinamide adenine dinucleotide -> Butyrate (n-C4:0) + 2 H+ + Nicotinamide adenine dinucleotide - reduced in the cytosol. Aldehyde dehydrogenase (butanal, NAD), no gene assigned.
- Acetyl-CoA + Butyrate (n-C4:0) -> Acetate + Butanoyl-CoA in the cytosol. Acetyl-CoA:butyrate-CoA transferase (EC 2.8.3.8), no gene assigned.
- N-Acetyl-D-mannosamine + ATP -> N-Acetyl-D-mannosamine 6-phosphate + ADP + H+ in the cytosol. N-acetyl-D-mannosamine kinase (EC 2.7.1.60), encoded by k141_69_203.
- L-Arabinose <-> L-Ribulose in the cytosol. L-arabinose isomerase (EC 5.3.1.4, 5.3.1.5), no gene assigned.
- ATP + L-Ribulose -> ADP + H+ + L-Ribulose 5-phosphate in the cytosol. L-ribulokinase (L-ribulose) (EC 2.7.1.16), encoded by k141_101_148.
- L-Ribulose 5-phosphate <-> D-Xylulose 5-phosphate in the cytosol. L-ribulose-phosphate 4-epimerase (EC 5.1.3.4), encoded by k141_45_68.
- 6-Phospho-beta-D-glucosyl-(1,4)-D-glucose + H2O -> D-Glucose 6-phosphate + D-Glucose in the cytosol. 6-phospho-beta-glucosidase, no gene assigned.
- D-Glucose 1-phosphate <-> D-Glucose 6-phosphate in the cytosol. Phosphoglucomutase (EC 5.4.2.2, 5.4.2.5, 5.4.2.8), encoded by k141_101_188 or k141_101_22 or k141_68_20 or k141_68_61.
- Cyclic diguanosine monophosphate + H2O -> 5-Phosphoguanylyl(3->5)guanosine + H+ in the cytosol. 3,5-cyclic-nucleotide phosphodiesterase, encoded by k141_69_194 or k141_69_202 or k141_69_54 or k141_69_67.
- D-tartrate -> H2O + Oxaloacetate in the cytosol. D(-)-tartrate dehydratase (EC 4.2.1.81), encoded by k141_60_415.
- D-Fructose 1-phosphate + H2O -> D-Fructose + Phosphate in the cytosol. D-fructose 1-phosphate phosphatase, encoded by k141_68_20.
- ATP + D-Fructose -> ADP + D-Fructose 6-phosphate + H+ in the cytosol. Hexokinase (D-fructose:ATP) (EC 2.7.1.1, 2.7.1.4), encoded by k141_5_107 or k141_69_118 or k141_69_203 or k141_69_227.
- D-Fructose 6-phosphate + H2O -> D-Fructose + Phosphate in the cytosol. D-fructose 6-phosphate phosphatase, encoded by k141_68_20.
- D-Mannitol 1-phosphate + Nicotinamide adenine dinucleotide <-> D-Fructose 6-phosphate + H+ + Nicotinamide adenine dinucleotide - reduced in the cytosol. Mannitol-1-phosphate 5-dehydrogenase (EC 1.1.1.17), encoded by k141_101_15.
- D-Mannose 6-phosphate <-> D-Fructose 6-phosphate in the cytosol. Mannose-6-phosphate isomerase (EC 5.3.1.8), encoded by k141_39_99 or k141_40_24.
- Nicotinamide adenine dinucleotide + D-Sorbitol 6-phosphate <-> D-Fructose 6-phosphate + H+ + Nicotinamide adenine dinucleotide - reduced in the cytosol. Sorbitol-6-phosphate dehydrogenase (EC 1.1.1.140), no gene assigned.
- H2O + Sucrose 6-phosphate -> D-Fructose + D-Glucose 6-phosphate in the cytosol. Beta-fructofuranosidase (EC 3.2.1.26), no gene assigned.
- ATP + D-Fructose 1-phosphate -> ADP + D-Fructose 1,6-bisphosphate + H+ in the cytosol. Fructose-1-phosphate kinase (EC 2.7.1.56), encoded by k141_69_227.
- D-Glucosamine 6-phosphate + H2O -> D-Fructose 6-phosphate + Ammonium in the cytosol. Glucosamine-6-phosphate deaminase (EC 3.5.99.6), encoded by k141_39_102 or k141_39_103.
- Beta D-Galactose -> D-Galactose in the periplasm. Aldose-1-epimerase (EC 5.1.3.3), encoded by k141_74_22.
- H2O + Melibiose -> D-Galactose + D-Glucose in the cytosol. A-galactosidase (melibiose) (EC 3.2.1.22), encoded by k141_51_6.
- ATP + D-Galactose <-> ADP + Alpha-D-Galactose 1-phosphate + H+ in the cytosol. Galactokinase (EC 2.7.1.6), encoded by k141_45_79.
- Alpha-D-Galactose 1-phosphate + UDPglucose <-> D-Glucose 1-phosphate + UDPgalactose in the cytosol. UDPglucose--hexose-1-phosphate uridylyltransferase (EC 2.7.7.12), no gene assigned.
- UDPglucose <-> UDPgalactose in the cytosol. UDPglucose 4-epimerase (EC 5.1.3.2), encoded by k141_51_179 or k141_69_51 or k141_79_92.
- Galactitol 1-phosphate + Nicotinamide adenine dinucleotide <-> H+ + Nicotinamide adenine dinucleotide - reduced + D-Tagatose 6-phosphate in the cytosol. Galactitol-1-phosphate dehydrogenase (EC 1.1.1.251), no gene assigned.
- ATP + D-Tagatose 6-phosphate -> ADP + H+ + D-Tagatose 1,6-biphosphate in the cytosol. Phosphofructokinase (EC 2.7.1.11, 2.7.1.144, 2.7.1.56), encoded by k141_5_106 or k141_68_144.
- Glycolate + Ubiquinone-8 -> Glyoxylate + Ubiquinol-8 in the cytosol. Glycolate oxidase, no gene assigned.
- ATP + D-Mannose -> ADP + H+ + D-Mannose 6-phosphate in the cytosol. Hexokinase (D-mannose:ATP) (EC 2.7.1.1, 2.7.1.7), no gene assigned.
- D-Mannose 1-phosphate <-> D-Mannose 6-phosphate in the cytosol. Phosphomannomutase (EC 5.4.2.8), encoded by k141_101_188 or k141_101_22.
- Hydroxypyruvate <-> 2-Hydroxy-3-oxopropanoate in the cytosol. Hydroxypyruvate isomerase (EC 5.3.1.22), no gene assigned.
- 2-Hydroxy-3-oxopropanoate + H+ + Nicotinamide adenine dinucleotide - reduced <-> (R)-Glycerate + Nicotinamide adenine dinucleotide in the cytosol. Tartronate semialdehyde reductase (EC 1.1.1.60), no gene assigned.
- H+ + Hydroxypyruvate + Nicotinamide adenine dinucleotide - reduced -> (R)-Glycerate + Nicotinamide adenine dinucleotide in the cytosol. Hydroxypyruvate reductase (NADH) (EC 1.1.1.26, 1.1.1.29, 1.1.1.81), encoded by k141_101_117 or k141_5_170 or k141_60_305 or k141_68_55.
- H+ + Hydroxypyruvate + Nicotinamide adenine dinucleotide phosphate - reduced -> (R)-Glycerate + Nicotinamide adenine dinucleotide phosphate in the cytosol. Hydroxypyruvate reductase (NADPH) (EC 1.1.1.79, 1.1.1.81), encoded by k141_101_117.
- H2O + Lactose -> D-Galactose + D-Glucose in the cytosol. B-galactosidase (EC 3.2.1.108, 3.2.1.23), encoded by k141_111_68 or k141_51_103.
- H2O + Lactose -> D-Galactose + D-Glucose in the periplasm. B-galactosidase (EC 3.2.1.108, 3.2.1.23), encoded by k141_111_69 or k141_69_255.
- L-Lyxose -> L-Xylulose in the cytosol. Lyxose isomerase (EC 5.3.1.-), encoded by k141_51_37.
- ATP + L-Xylulose -> ADP + H+ + L-Xylulose 5-phosphate in the cytosol. L-xylulokinase (EC 2.7.1.53), encoded by k141_101_148.
- L-Xylulose 5-phosphate -> L-Ribulose 5-phosphate in the cytosol. L-xylulose 5-phosphate 3-epimerase (EC 5.-.-.-, 5.1.3.22), no gene assigned.
- 2-Oxobutanoate + Coenzyme A -> Formate + Propanoyl-CoA in the cytosol. 2-Oxobutanoate formate lyase (EC 2.3.1.54), encoded by k141_69_236 or k141_74_17 or k141_74_18 or (k141_69_235 and k141_69_236) or (k141_69_235 and k141_74_18) or (k141_74_17 and k141_74_18).
- H+ + D-Lactaldehyde + Nicotinamide adenine dinucleotide phosphate - reduced -> (R)-Propane-1,2-diol + Nicotinamide adenine dinucleotide phosphate in the cytosol. Propane-1,2-diol:NADP+ 1-oxidoreductase (EC 1.1.1), encoded by k141_101_114 or k141_51_152.
- Alpha-D-Ribose 1-phosphate <-> Alpha-D-Ribose 5-phosphate in the cytosol. Phosphopentomutase (EC 5.4.2.2, 5.4.2.7), encoded by k141_101_188 or k141_101_22.
- 2-Deoxy-D-ribose 1-phosphate <-> 2-Deoxy-D-ribose 5-phosphate in the cytosol. Phosphopentomutase 2 (deoxyribose) (EC 5.4.2.7), no gene assigned.
- 2-Deoxy-D-ribose 5-phosphate -> Acetaldehyde + Glyceraldehyde 3-phosphate in the cytosol. Deoxyribose-phosphate aldolase (EC 4.1.2.4), encoded by k141_69_137.
- Acetaldehyde + H2O + Nicotinamide adenine dinucleotide phosphate -> Acetate + 2 H+ + Nicotinamide adenine dinucleotide phosphate - reduced in the cytosol. Aldehyde dehydrogenase (acetaldehyde, NADP) (EC 1.2.1.-, 1.2.1.4, 1.2.1.5), encoded by k141_40_53.
- L-Rhamnose <-> L-Rhamnulose in the cytosol. L-rhamnose isomerase (EC 5.3.1.14), encoded by k141_51_37.
- ATP + L-Rhamnulose -> ADP + H+ + L-Rhamnulose 1-phosphate in the cytosol. Rhamnulokinase (EC 2.7.1.5), encoded by k141_51_38.
- H2O + D-Ribulose 5-phosphate -> Phosphate + D-Ribulose in the cytosol. Ribulose-5-Phosphate Phosphatase, encoded by k141_68_20.
- H2O + Sucrose -> D-Fructose + D-Glucose in the cytosol. Sucrose hydrolyzing enzyme (EC 2.4.1.10, 2.4.1.4, 2.4.1.9, 3.2.1.10, 3.2.1.20, 3.2.1.26, 3.2.1.48), encoded by k141_40_10 or k141_40_11.
- H2O + Alpha,alpha'-Trehalose 6-phosphate -> D-Glucose 6-phosphate + D-Glucose in the cytosol. Trehalose-6-phosphate hydrolase (EC 3.2.1.122, 3.2.1.93), encoded by k141_40_10 or k141_40_12.
- H2O + Alpha,alpha'-Trehalose 6-phosphate -> Phosphate + Trehalose in the cytosol. Trehalose-phosphatase (EC 3.1.3.12), encoded by k141_26_61.
- H2O + UDPglucose -> D-Glucose 1-phosphate + 2 H+ + UMP in the periplasm. UDPglucose pyrophosphohydrolase (EC 3.6.1.45, 3.6.1.8, 3.6.1.9), no gene assigned.
- Flavin adenine dinucleotide oxidized + Pentanoyl-CoA <-> Flavin adenine dinucleotide reduced + Pent-2-enoyl-CoA in the cytosol. Acyl-CoA dehydrogenase (pentanoyl-CoA), encoded by k141_68_154.
- D-Xylose <-> D-Xylulose in the cytosol. Xylose isomerase (EC 5.3.1.5), no gene assigned.
- ATP + D-Xylulose -> ADP + H+ + D-Xylulose 5-phosphate in the cytosol. Xylulokinase (EC 2.7.1.17), encoded by k141_101_148.
- ATP + D-Gluconate -> 6-Phospho-D-gluconate + ADP + H+ in the cytosol. Gluconokinase (EC 2.7.1.12), encoded by k141_101_148.
- 6-Phospho-D-gluconate + H2O -> D-Gluconate + Phosphate in the cytosol. Phosphogluconate phosphatase, encoded by k141_68_20.
- ATP + Coenzyme A + Phenylacetic acid -> AMP + Phenylacetyl-CoA + Diphosphate in the cytosol. Phenylacetate-CoA ligase (EC 6.2.1.30), encoded by k141_51_93.
- H2O + Phenylacetyl-CoA -> Coenzyme A + H+ + Phenylacetic acid in the cytosol. Phenylacetyl-CoA thioesterase, no gene assigned.

Genes: k141_40_53, k141_79_177, k141_5_161, k141_40_59, k141_39_69, k141_51_36, k141_5_75, k141_39_44, k141_3_4, k141_68_20, k141_40_20, k141_69_203, k141_69_194, k141_69_202, k141_69_54, k141_69_67, k141_56_62, k141_56_61, k141_69_137, k141_60_415, k141_69_227, k141_5_208, k141_39_102, k141_39_103, k141_45_79, k141_74_22, k141_51_6, k141_101_76, k141_101_148, k141_5_107, k141_69_118, k141_101_117, k141_5_170, k141_60_305, k141_68_55, k141_111_68, k141_51_103, k141_111_69, k141_69_255, k141_51_37, k141_101_15, k141_39_99, k141_40_24, k141_40_10, k141_51_110, k141_68_104, k141_68_105, k141_40_54, k141_40_55, k141_40_12, k141_69_236, k141_74_17, k141_74_18, k141_69_235, k141_60_154, k141_74_4, k141_51_93, k141_5_106, k141_68_144, k141_101_188, k141_101_22, k141_68_61, k141_26_61, k141_101_114, k141_51_152, k141_45_45, k141_45_68, k141_51_38, k141_51_34, k141_40_11, k141_60_416, k141_51_179, k141_69_51, k141_79_92, k141_68_154